A KEGG organism pathway
Organism: Solibacillus silvestris DSM 12223 (Prokaryotes > Bacteria > Bacilli > Solibacillus)
Genes are placed on KEGG's reference pathway by orthology. The organism may not use every step.

[Reactions]
- Succinate semialdehyde => Succinate. Succinate semialdehyde + NAD+ + H2O <=> Succinate + NADH + H+ (R00713, EC 1.2.1.16). Catalysed by succinate-semialdehyde dehydrogenase / glutarate-semialdehyde dehydrogenase: gabD (SOLI23_13690).
- Succinate semialdehyde => Succinate. Succinate semialdehyde + NADP+ + H2O <=> Succinate + NADPH + H+ (R00714, EC 1.2.1.16, 1.2.1.79). Catalysed by succinate-semialdehyde dehydrogenase / glutarate-semialdehyde dehydrogenase: gabD.
- L-Glutamate <=> Ammonia + 2-Oxoglutarate. L-Glutamate + NAD+ + H2O <=> 2-Oxoglutarate + Ammonia + NADH + H+ (R00243, EC 1.4.1.2). Catalysed by glutamate dehydrogenase: SOLI23_13060.
- L-Glutamate <=> Ammonia + 2-Oxoglutarate. L-Glutamate + NADP+ + H2O <=> 2-Oxoglutarate + Ammonia + NADPH + H+ (R00248, EC 1.4.1.13, 1.4.1.4). Catalysed by glutamate dehydrogenase (NADP+): SOLI23_05410; glutamate synthase (NADPH) large chain: SOLI23_13270; glutamate synthase (NADPH) small chain: SOLI23_13265.
- L-Glutamine + 2-Oxoglutarate => L-Glutamate. 2 L-Glutamate + NADP+ <=> L-Glutamine + 2-Oxoglutarate + NADPH + H+ (R00114, EC 1.4.1.13). Catalysed by glutamate synthase (NADPH) large chain: SOLI23_13270; glutamate synthase (NADPH) small chain: SOLI23_13265.
- L-Glutamate => L-Glutamine. ATP + L-Glutamate + Ammonia <=> ADP + Orthophosphate + L-Glutamine (R00253, EC 6.3.1.2). Catalysed by glutamine synthetase: SOLI23_04755, SOLI23_11010.
- L-Glutamine => Ammonia + L-Glutamate. L-Glutamine + H2O <=> L-Glutamate + Ammonia (R00256, EC 3.5.1.2, 6.3.5.5). Catalysed by glutaminase: SOLI23_05270; carbamoyl-phosphate synthase large subunit: SOLI23_03215, SOLI23_04045; carbamoyl-phosphate synthase small subunit: SOLI23_03210; phosphoribosylformylglycinamidine synthase subunit PurQ / glutaminase: SOLI23_16360.
- L-Glutamine => Carbamoyl phosphate. 2 ATP + L-Glutamine + HCO3- + H2O <=> 2 ADP + Orthophosphate + L-Glutamate + Carbamoyl phosphate (R00575, EC 6.3.5.5). Catalysed by carbamoyl-phosphate synthase large subunit: SOLI23_03215, SOLI23_04045; carbamoyl-phosphate synthase small subunit: SOLI23_03210.
- 2-Oxoglutaramate => 2-Oxoglutarate. 2-Oxoglutaramate + H2O <=> 2-Oxoglutarate + Ammonia (R00269, EC 3.5.1.3). Catalysed by omega-amidase: SOLI23_01105.
- L-Glutamine => D-Glucosamine 6-phosphate. L-Glutamine + D-Fructose 6-phosphate <=> L-Glutamate + D-Glucosamine 6-phosphate (R00768, EC 2.6.1.16). Catalysed by glutamine---fructose-6-phosphate transaminase (isomerizing): SOLI23_17395.
- L-Glutamine => 5-Phosphoribosylamine. 5-Phosphoribosylamine + Diphosphate + L-Glutamate <=> L-Glutamine + 5-Phospho-alpha-D-ribose 1-diphosphate + H2O (R01072, EC 2.4.2.14). Catalysed by amidophosphoribosyltransferase: SOLI23_16350.
- (S)-1-Pyrroline-5-carboxylate <=> L-Glutamate. (S)-1-Pyrroline-5-carboxylate + NAD+ + 2 H2O <=> L-Glutamate + NADH + H+ (R00707, EC 1.2.1.88). Catalysed by 1-pyrroline-5-carboxylate dehydrogenase: SOLI23_16140.
- (S)-1-Pyrroline-5-carboxylate <=> L-Glutamate. (S)-1-Pyrroline-5-carboxylate + NADP+ + 2 H2O <=> L-Glutamate + NADPH + H+ (R00708, EC 1.2.1.88). Catalysed by 1-pyrroline-5-carboxylate dehydrogenase: SOLI23_16140.
- Pyruvate => L-Alanine. L-Alanine + NAD+ + H2O <=> Pyruvate + Ammonia + NADH + H+ (R00396, EC 1.4.1.1). Catalysed by alanine dehydrogenase: SOLI23_12425.
- 2-Oxosuccinamate => Oxaloacetate. 2-Oxosuccinamate + H2O <=> Oxaloacetate + Ammonia (R00348, EC 3.5.1.3). Catalysed by omega-amidase: SOLI23_01105.
- L-Aspartate <=> Oxaloacetate. L-Aspartate + 2-Oxoglutarate <=> Oxaloacetate + L-Glutamate (R00355, EC 2.6.1.1). Catalysed by aspartate aminotransferase: SOLI23_05175.
- L-Asparagine => L-Aspartate. L-Asparagine + H2O <=> L-Aspartate + Ammonia (R00485, EC 3.5.1.1). Catalysed by L-asparaginase: SOLI23_04910.
- L-Aspartate => Fumarate. L-Aspartate <=> Fumarate + Ammonia (R00490, EC 4.3.1.1). Catalysed by aspartate ammonia-lyase: aspA (SOLI23_06580).
- L-Aspartate <=> L-Asparagine. ATP + L-Aspartate + L-Glutamine + H2O <=> AMP + Diphosphate + L-Asparagine + L-Glutamate (R00578, EC 6.3.5.4). Catalysed by asparagine synthase (glutamine-hydrolysing): SOLI23_18355.
- L-Aspartate => N6-(1,2-Dicarboxyethyl)-AMP. GTP + IMP + L-Aspartate <=> GDP + Orthophosphate + N6-(1,2-Dicarboxyethyl)-AMP (R01135, EC 6.3.4.4). Catalysed by adenylosuccinate synthase: SOLI23_18150.
- N6-(1,2-Dicarboxyethyl)-AMP => Fumarate. N6-(1,2-Dicarboxyethyl)-AMP <=> Fumarate + AMP (R01083, EC 4.3.2.2). Catalysed by adenylosuccinate lyase: SOLI23_16375.
- L-Aspartate => N-Carbamoyl-L-aspartate. Carbamoyl phosphate + L-Aspartate <=> Orthophosphate + N-Carbamoyl-L-aspartate (R01397, EC 2.1.3.2). Catalysed by aspartate carbamoyltransferase catalytic subunit: SOLI23_03200.
- L-Aspartate => N-(L-Arginino)succinate. ATP + L-Citrulline + L-Aspartate <=> AMP + Diphosphate + N-(L-Arginino)succinate (R01954, EC 6.3.4.5). Catalysed by argininosuccinate synthase: SOLI23_06920.
- N-(L-Arginino)succinate => Fumarate. N-(L-Arginino)succinate <=> Fumarate + L-Arginine (R01086, EC 4.3.2.1). Catalysed by argininosuccinate lyase: SOLI23_06925, SOLI23_19010.

Name of this pathway: Alanine, aspartate and glutamate metabolism - Solibacillus silvestris DSM 12223
KEGG pathway ssil00250
Class: Metabolism > Amino acid metabolism
